blankName (saracardoso/Metabolic_Models): Transport reactions (part 21 of 21)
Organism: Homo sapiens
4034 reactions and 586 genes.

3914. Transport of Sphingomyelin (D18:1/17:0), Vescicular, EC 3.6.3.1
   Sm (D18:1/17:0), Sphingomyelin [extracellular] -> Sm (D18:1/17:0), Sphingomyelin [cytosol]
   Evidence: PMID 11581500, 10856719 Closed in the default model.

3915. Transport of Sphingomyelin (D18:1/17:0), Active, EC 3.6.3.44
   ATP [cytosol] + H2O [cytosol] + Sm (D18:1/17:0), Sphingomyelin [cytosol] -> ADP [cytosol] + H+ [cytosol] + Pi [cytosol] + Sm (D18:1/17:0), Sphingomyelin [extracellular]
   Genes: ABCB1 or ABCC1 Closed in the default model.

3916. Transport of Sphingomyelin (D18:1/18:0)
   Sm (D18:1/18:0), Sphingomyelin [cytosol] -> Sm (D18:1/18:0), Sphingomyelin [extracellular] Closed in the default model.

3917. Transport of Sphingomyelin (D18:1/18:0), Vescicular
   Sm (D18:1/18:0), Sphingomyelin [extracellular] -> Sm (D18:1/18:0), Sphingomyelin [cytosol]
   Evidence: PMID 11581500, 10856719 Closed in the default model.

3918. Transport of Sphingomyelin (D18:1/18:0), Active, EC 3.6.3.44
   ATP [cytosol] + H2O [cytosol] + Sm (D18:1/18:0), Sphingomyelin [cytosol] -> ADP [cytosol] + H+ [cytosol] + Pi [cytosol] + Sm (D18:1/18:0), Sphingomyelin [extracellular]
   Genes: ABCB1 or ABCC1 Closed in the default model.

3919. Transport of Sphingomyelin (D18:1/18:1)
   Sm (D18:1/18:1), Sphingomyelin [cytosol] -> Sm (D18:1/18:1), Sphingomyelin [extracellular] Closed in the default model.

3920. Transport of Sphingomyelin (D18:1/18:1), Vescicular
   Sm (D18:1/18:1), Sphingomyelin [extracellular] -> Sm (D18:1/18:1), Sphingomyelin [cytosol]
   Evidence: PMID 11581500, 10856719 Closed in the default model.

3921. Transport of Sphingomyelin (D18:1/18:1), Active, EC 3.6.3.44
   ATP [cytosol] + H2O [cytosol] + Sm (D18:1/18:1), Sphingomyelin [cytosol] -> ADP [cytosol] + H+ [cytosol] + Pi [cytosol] + Sm (D18:1/18:1), Sphingomyelin [extracellular]
   Genes: ABCB1 or ABCC1 Closed in the default model.

3922. Transport of Sphingomyelin (D18:1/20:0)
   Sm (D18:1/20:0), Sphingomyelin [cytosol] -> Sm (D18:1/20:0), Sphingomyelin [extracellular] Closed in the default model.

3923. Transport of Sphingomyelin (D18:1/20:0), Vescicular
   Sm (D18:1/20:0), Sphingomyelin [extracellular] -> Sm (D18:1/20:0), Sphingomyelin [cytosol]
   Evidence: PMID 11581500, 10856719 Closed in the default model.

3924. Transport of Sphingomyelin (D18:1/20:0), Active, EC 3.6.3.44
   ATP [cytosol] + H2O [cytosol] + Sm (D18:1/20:0), Sphingomyelin [cytosol] -> ADP [cytosol] + H+ [cytosol] + Pi [cytosol] + Sm (D18:1/20:0), Sphingomyelin [extracellular]
   Genes: ABCB1 or ABCC1 Closed in the default model.

3925. Transport of Sphingomyelin (D18:1/20:1)
   Sm (D18:1/20:1), Sphingomyelin [cytosol] -> Sm (D18:1/20:1), Sphingomyelin [extracellular] Closed in the default model.

3926. Transport of Sphingomyelin (D18:1/20:1), Vescicular
   Sm (D18:1/20:1), Sphingomyelin [extracellular] -> Sm (D18:1/20:1), Sphingomyelin [cytosol]
   Evidence: PMID 11581500, 10856719 Closed in the default model.

3927. Transport of Sphingomyelin (D18:1/20:1), Active, EC 3.6.3.44
   ATP [cytosol] + H2O [cytosol] + Sm (D18:1/20:1), Sphingomyelin [cytosol] -> ADP [cytosol] + H+ [cytosol] + Pi [cytosol] + Sm (D18:1/20:1), Sphingomyelin [extracellular]
   Genes: ABCB1 or ABCC1 Closed in the default model.

3928. Transport of Sphingomyelin (D18:1/21:0)
   Sm (D18:1/21:0), Sphingomyelin [cytosol] -> Sm (D18:1/21:0), Sphingomyelin [extracellular] Closed in the default model.

3929. Transport of Sphingomyelin (D18:1/21:0), Vescicular
   Sm (D18:1/21:0), Sphingomyelin [extracellular] -> Sm (D18:1/21:0), Sphingomyelin [cytosol]
   Evidence: PMID 11581500, 10856719 Closed in the default model.

3930. Transport of Sphingomyelin (D18:1/21:0), Active, EC 3.6.3.44
   ATP [cytosol] + H2O [cytosol] + Sm (D18:1/21:0), Sphingomyelin [cytosol] -> ADP [cytosol] + H+ [cytosol] + Pi [cytosol] + Sm (D18:1/21:0), Sphingomyelin [extracellular]
   Genes: ABCB1 or ABCC1 Closed in the default model.

3931. Transport of Sphingomyelin (D18:1/22:0)
   Sm (D18:1/22:0), Sphingomyelin [cytosol] -> Sm (D18:1/22:0), Sphingomyelin [extracellular] Closed in the default model.

3932. Transport of Sphingomyelin (D18:1/22:0), Vescicular Transport
   Sm (D18:1/22:0), Sphingomyelin [extracellular] -> Sm (D18:1/22:0), Sphingomyelin [cytosol]
   Evidence: PMID 11581500, 10856719 Closed in the default model.

3933. Transport of Sphingomyelin (D18:1/22:0), Active Transport, EC 3.6.3.44
   ATP [cytosol] + H2O [cytosol] + Sm (D18:1/22:0), Sphingomyelin [cytosol] -> ADP [cytosol] + H+ [cytosol] + Pi [cytosol] + Sm (D18:1/22:0), Sphingomyelin [extracellular]
   Genes: ABCB1 or ABCC1 Closed in the default model.

3934. Transport of Sphingomyelin (D18:1/22:1), EC 2.3.1.13
   Sm (D18:1/22:1), Sphingomyelin [cytosol] -> Sm (D18:1/22:1), Sphingomyelin [extracellular] Closed in the default model.

3935. Transport of Sphingomyelin (D18:1/22:1), Vescicular
   Sm (D18:1/22:1), Sphingomyelin [extracellular] -> Sm (D18:1/22:1), Sphingomyelin [cytosol]
   Evidence: PMID 11581500, 10856719 Closed in the default model.

3936. Transport of Sphingomyelin (D18:1/22:1), Active, EC 3.6.3.44
   ATP [cytosol] + H2O [cytosol] + Sm (D18:1/22:1), Sphingomyelin [cytosol] -> ADP [cytosol] + H+ [cytosol] + Pi [cytosol] + Sm (D18:1/22:1), Sphingomyelin [extracellular]
   Genes: ABCB1 or ABCC1 Closed in the default model.

3937. Transport of Sphingomyelin (D18:1/23:0)
   Sm (D18:1/23:0), Sphingomyelin [cytosol] -> Sm (D18:1/23:0), Sphingomyelin [extracellular] Closed in the default model.

3938. Transport of Sphingomyelin (D18:1/23:0), Vescicular
   Sm (D18:1/23:0), Sphingomyelin [extracellular] -> Sm (D18:1/23:0), Sphingomyelin [cytosol]
   Evidence: PMID 11581500, 10856719 Closed in the default model.

3939. Transport of Sphingomyelin (D18:1/23:0), Active, EC 3.6.3.44
   ATP [cytosol] + H2O [cytosol] + Sm (D18:1/23:0), Sphingomyelin [cytosol] -> ADP [cytosol] + H+ [cytosol] + Pi [cytosol] + Sm (D18:1/23:0), Sphingomyelin [extracellular]
   Genes: ABCB1 or ABCC1 Closed in the default model.

3940. Transport of Sphingomyelin (D18:0/24:0)
   Sm (D18:0/24:0), Sphingomyelin [cytosol] -> Sm (D18:0/24:0), Sphingomyelin [extracellular] Closed in the default model.

3941. Transport of Sphingomyelin (D18:0/24:0), Vescicular Transport
   Sm (D18:0/24:0), Sphingomyelin [extracellular] -> Sm (D18:0/24:0), Sphingomyelin [cytosol]
   Evidence: PMID 11581500, 10856719 Closed in the default model.

3942. Transport of Sphingomyelin (D18:0/24:0), Active Transport, EC 3.6.3.44
   ATP [cytosol] + H2O [cytosol] + Sm (D18:0/24:0), Sphingomyelin [cytosol] -> ADP [cytosol] + H+ [cytosol] + Pi [cytosol] + Sm (D18:0/24:0), Sphingomyelin [extracellular]
   Genes: ABCB1 or ABCC1 Closed in the default model.

3943. Transport of Sphingomyelin (D18:0/25:0)
   Sm (D18:0/25:0), Sphingomyelin [cytosol] -> Sm (D18:0/25:0), Sphingomyelin [extracellular] Closed in the default model.

3944. Transport of Sphingomyelin (D18:0/25:0), Vescicular Transport
   Sm (D18:0/25:0), Sphingomyelin [extracellular] -> Sm (D18:0/25:0), Sphingomyelin [cytosol]
   Evidence: PMID 11581500, 10856719 Closed in the default model.

3945. Transport of Sphingomyelin (D18:0/25:0), Active Transport, EC 3.6.3.44
   ATP [cytosol] + H2O [cytosol] + Sm (D18:0/25:0), Sphingomyelin [cytosol] -> ADP [cytosol] + H+ [cytosol] + Pi [cytosol] + Sm (D18:0/25:0), Sphingomyelin [extracellular]
   Genes: ABCB1 or ABCC1 Closed in the default model.

3946. Transport of 2-Hydroxy-Isocaproate, Extracellular, Uptake, EC 3.6.3.44
   2-Hydroxy-Isocaproate [extracellular] -> 2-Hydroxy-Isocaproate [cytosol] Closed in the default model.

3947. Transport of 2-Hydroxy-Isocaproate, Extracellular, Secretion
   2-Hydroxy-Isocaproate [cytosol] -> 2-Hydroxy-Isocaproate [extracellular] Closed in the default model.

3948. Facilitated Diffusion via Aquaporin into Extracellular Space, EC 3.6.3.44
   methylamine [cytosol] -> methylamine [extracellular]
   Genes: AQP8
   Evidence: PMID 15948717 Closed in the default model.

3949. Transport via Proton Antiport (Ammonium Transporter Rh Type C Or Type B) into Extracellular Space
   H+ [cytosol] + methylamine [extracellular] <-> H+ [extracellular] + methylamine [cytosol]
   Genes: RHBG or RHCG

3950. Uptake via Octn2 Transporter into Extracellular Space
   Na+ [extracellular] + hexadecenoylcarnitine(9) [extracellular] -> hexadecenoylcarnitine(9) [cytosol] + Na+ [cytosol]
   Genes: SLC1A5 or SLC22A5
   Evidence: PMID 9685390, 11306651 Closed in the default model.

3951. Passive Diffusion into Extracellular Space
   hexadecenoylcarnitine(9) [cytosol] <-> hexadecenoylcarnitine(9) [extracellular]
   Evidence: PMID 26037250

3952. Transport As Vitamin D
   calcitriol [extracellular] -> calcitriol [cytosol]
   Genes: NPC1L1 or SCARB1 or CD36

3953. Assumed Passive Diffusion into Extracellular Space
   calcitriol [cytosol] -> calcitriol [extracellular] Closed in the default model.

3954. Transport of Apo B, Extracellular
   apoB100 [cytosol] -> apoB100 [extracellular] Closed in the default model.

3955. Transport of Apo B, Extracellular
   apoB100 [extracellular] -> apoB100 [cytosol] Closed in the default model.

3956. Transport of Apo C1, Extracellular
   apoC1 [cytosol] -> apoC1 [extracellular]

3957. Transport of Apo C1, Extracellular
   apoC1 [extracellular] -> apoC1 [cytosol] Closed in the default model.

3958. Transport of Apo C2, Extracellular
   apoC2 [cytosol] -> apoC2 [extracellular] Closed in the default model.

3959. Transport of Apo C2, Extracellular
   apoC2 [extracellular] -> apoC2 [cytosol] Closed in the default model.

3960. Transport of Apo C3, Extracellular
   apoC3 [cytosol] -> apoC3 [extracellular] Closed in the default model.

3961. Transport of Apo C3, Extracellular
   apoC3 [extracellular] -> apoC3 [cytosol] Closed in the default model.

3962. Transport of Apo E, Extracellular
   apoE [cytosol] -> apoE [extracellular]

3963. Transport of Apo E, Extracellular
   apoE [extracellular] -> apoE [cytosol] Closed in the default model.

3964. 12-Dehydrocholic acid ABC bile acid transporter
   ATP [cytosol] + H2O [cytosol] + 12-Dehydrocholic acid; 12-Oxodeoxycholic acid; 12oxo-3alpha,7alpha-Dihydroxy-5beta-cholan-24-oic acid [cytosol] -> ADP [cytosol] + H+ [cytosol] + Pi [cytosol] + 12-Dehydrocholic acid; 12-Oxodeoxycholic acid; 12oxo-3alpha,7alpha-Dihydroxy-5beta-cholan-24-oic acid [extracellular]
   Genes: ABCC2 or ABCB11 or ABCC3 or ABCC4
   Evidence: PMID 25210150, 26579438, 23506869 Closed in the default model.

3965. 12-Dehydrocholic acid transport via bicarbonate countertransport
   HCO3- [cytosol] + 12-Dehydrocholic acid; 12-Oxodeoxycholic acid; 12oxo-3alpha,7alpha-Dihydroxy-5beta-cholan-24-oic acid [extracellular] -> HCO3- [extracellular] + 12-Dehydrocholic acid; 12-Oxodeoxycholic acid; 12oxo-3alpha,7alpha-Dihydroxy-5beta-cholan-24-oic acid [cytosol]
   Genes: SLCO1B3 or SLCO1B1 or SLC51A or SLC51B
   Evidence: PMID 25210150, 26579438 Closed in the default model.

3966. 12-Dehydrocholic acid transport via sodium cotransport
   2 Na+ [extracellular] + 12-Dehydrocholic acid; 12-Oxodeoxycholic acid; 12oxo-3alpha,7alpha-Dihydroxy-5beta-cholan-24-oic acid [extracellular] -> 2 Na+ [cytosol] + 12-Dehydrocholic acid; 12-Oxodeoxycholic acid; 12oxo-3alpha,7alpha-Dihydroxy-5beta-cholan-24-oic acid [cytosol]
   Genes: SLC10A1 or SLC10A2
   Evidence: PMID 25210150, 26579438 Closed in the default model.

3967. 3-Dehydrochenodeoxycholic acid ABC bile acid transporter
   ATP [cytosol] + H2O [cytosol] + 3-Dehydrochenodeoxychollyc acid; 7oxo-3alpha-hydroxy-5beta-cholan-24-oic acid [cytosol] -> ADP [cytosol] + H+ [cytosol] + Pi [cytosol] + 3-Dehydrochenodeoxychollyc acid; 7oxo-3alpha-hydroxy-5beta-cholan-24-oic acid [extracellular]
   Genes: ABCC2 or ABCB11 or ABCC3 or ABCC4
   Evidence: PMID 25210150, 26579438, 23506869 Closed in the default model.

3968. 3-Dehydrochenodeoxycholic acid transport via bicarbonate countertransport
   HCO3- [cytosol] + 3-Dehydrochenodeoxychollyc acid; 7oxo-3alpha-hydroxy-5beta-cholan-24-oic acid [extracellular] -> HCO3- [extracellular] + 3-Dehydrochenodeoxychollyc acid; 7oxo-3alpha-hydroxy-5beta-cholan-24-oic acid [cytosol]
   Genes: SLCO1B3 or SLCO1B1 or SLC51A or SLC51B
   Evidence: PMID 25210150, 26579438 Closed in the default model.

3969. 3-Dehydrochenodeoxycholic acid transport via sodium cotransport
   2 Na+ [extracellular] + 3-Dehydrochenodeoxychollyc acid; 7oxo-3alpha-hydroxy-5beta-cholan-24-oic acid [extracellular] -> 2 Na+ [cytosol] + 3-Dehydrochenodeoxychollyc acid; 7oxo-3alpha-hydroxy-5beta-cholan-24-oic acid [cytosol]
   Genes: SLC10A1 or SLC10A2
   Evidence: PMID 25210150, 26579438 Closed in the default model.

3970. 3-Dehydrocholic acid  ABC bile acid transporter
   ATP [cytosol] + H2O [cytosol] + 3-Dehydrocholic acid; 3oxo-7alpha,12alpha-Dihydroxy-5beta-cholan-24-oic acid [cytosol] -> ADP [cytosol] + H+ [cytosol] + Pi [cytosol] + 3-Dehydrocholic acid; 3oxo-7alpha,12alpha-Dihydroxy-5beta-cholan-24-oic acid [extracellular]
   Genes: ABCC2 or ABCB11 or ABCC3 or ABCC4
   Evidence: PMID 25210150, 26579438, 23506869 Closed in the default model.

3971. 3-Dehydrocholic acid  transport via bicarbonate countertransport
   HCO3- [cytosol] + 3-Dehydrocholic acid; 3oxo-7alpha,12alpha-Dihydroxy-5beta-cholan-24-oic acid [extracellular] -> HCO3- [extracellular] + 3-Dehydrocholic acid; 3oxo-7alpha,12alpha-Dihydroxy-5beta-cholan-24-oic acid [cytosol]
   Genes: SLCO1B3 or SLCO1B1 or SLC51A or SLC51B
   Evidence: PMID 25210150, 26579438 Closed in the default model.

3972. 3-Dehydrocholic acid  transport via sodium cotransport
   2 Na+ [extracellular] + 3-Dehydrocholic acid; 3oxo-7alpha,12alpha-Dihydroxy-5beta-cholan-24-oic acid [extracellular] -> 2 Na+ [cytosol] + 3-Dehydrocholic acid; 3oxo-7alpha,12alpha-Dihydroxy-5beta-cholan-24-oic acid [cytosol]
   Genes: SLC10A1 or SLC10A2
   Evidence: PMID 25210150, 26579438 Closed in the default model.

3973. 3-dehydro-deoxycholic acid ABC bile acid transporter
   ATP [cytosol] + H2O [cytosol] + 3-dehydro-Deoxycholate [cytosol] -> ADP [cytosol] + H+ [cytosol] + Pi [cytosol] + 3-dehydro-Deoxycholate [extracellular]
   Genes: ABCC2 or ABCB11 or ABCC3
   Evidence: PMID 25210150, 26579438 Closed in the default model.

3974. 3-dehydro-deoxycholic acid transport via bicarbonate countertransport
   HCO3- [cytosol] + 3-dehydro-Deoxycholate [extracellular] -> HCO3- [extracellular] + 3-dehydro-Deoxycholate [cytosol]
   Genes: SLCO1B3 or SLCO1B1 or SLC51A or SLC51B
   Evidence: PMID 25210150, 26579438 Closed in the default model.

3975. 3-dehydro-deoxycholic acid transport via sodium cotransport
   2 Na+ [extracellular] + 3-dehydro-Deoxycholate [extracellular] -> 2 Na+ [cytosol] + 3-dehydro-Deoxycholate [cytosol]
   Genes: SLC10A1 or SLC10A2
   Evidence: PMID 25210150, 26579438 Closed in the default model.

3976. 3-dehydro-lithocholic acid ABC bile acid transporter
   ATP [cytosol] + H2O [cytosol] + 3-dehydro-Lithocholate [cytosol] -> ADP [cytosol] + H+ [cytosol] + Pi [cytosol] + 3-dehydro-Lithocholate [extracellular]
   Genes: ABCC2 or ABCB11 or ABCC3
   Evidence: PMID 25210150, 26579438 Closed in the default model.

3977. 3-dehydro-lithocholic acid transport via bicarbonate countertransport
   HCO3- [cytosol] + 3-dehydro-Lithocholate [extracellular] -> HCO3- [extracellular] + 3-dehydro-Lithocholate [cytosol]
   Genes: SLCO1B3 or SLCO1B1 or SLC51A or SLC51B
   Evidence: PMID 25210150, 26579438 Closed in the default model.

3978. 3-dehydro-lithocholic acid transport via sodium cotransport
   2 Na+ [extracellular] + 3-dehydro-Lithocholate [extracellular] -> 2 Na+ [cytosol] + 3-dehydro-Lithocholate [cytosol]
   Genes: SLC10A1 or SLC10A2
   Evidence: PMID 25210150, 26579438 Closed in the default model.

3979. 7-Dehydrochenodeoxycholic acid ABC bile acid transporter
   ATP [cytosol] + H2O [cytosol] + 7-Dehydrochenodeoxycholic acid; 7oxo-3alpha-hydroxy-5beta-cholan-24-oic acid [cytosol] -> ADP [cytosol] + H+ [cytosol] + Pi [cytosol] + 7-Dehydrochenodeoxycholic acid; 7oxo-3alpha-hydroxy-5beta-cholan-24-oic acid [extracellular]
   Genes: ABCC2 or ABCB11 or ABCC3 or ABCC4
   Evidence: PMID 25210150, 26579438, 23506869 Closed in the default model.

3980. 7-Dehydrochenodeoxycholic acid transport via bicarbonate countertransport
   HCO3- [cytosol] + 7-Dehydrochenodeoxycholic acid; 7oxo-3alpha-hydroxy-5beta-cholan-24-oic acid [extracellular] -> HCO3- [extracellular] + 7-Dehydrochenodeoxycholic acid; 7oxo-3alpha-hydroxy-5beta-cholan-24-oic acid [cytosol]
   Genes: SLCO1B3 or SLCO1B1 or SLC51A or SLC51B
   Evidence: PMID 25210150, 26579438 Closed in the default model.

3981. 7-Dehydrochenodeoxycholic acid transport via sodium cotransport
   2 Na+ [extracellular] + 7-Dehydrochenodeoxycholic acid; 7oxo-3alpha-hydroxy-5beta-cholan-24-oic acid [extracellular] -> 2 Na+ [cytosol] + 7-Dehydrochenodeoxycholic acid; 7oxo-3alpha-hydroxy-5beta-cholan-24-oic acid [cytosol]
   Genes: SLC10A1 or SLC10A2
   Evidence: PMID 25210150, 26579438 Closed in the default model.

3982. 7-Dehydrocholic acid ABC bile acid transporter
   ATP [cytosol] + H2O [cytosol] + 7-Dehydrocholic acid; 7-Oxodeoxycholic acid; 7oxo-3alpha,12alpha-Dihydroxy-5beta-cholan-24-oic acid [cytosol] -> ADP [cytosol] + H+ [cytosol] + Pi [cytosol] + 7-Dehydrocholic acid; 7-Oxodeoxycholic acid; 7oxo-3alpha,12alpha-Dihydroxy-5beta-cholan-24-oic acid [extracellular]
   Genes: ABCC2 or ABCB11 or ABCC3 or ABCC4
   Evidence: PMID 25210150, 26579438, 23506869 Closed in the default model.

3983. 7-Dehydrocholic acid transport via bicarbonate countertransport
   HCO3- [cytosol] + 7-Dehydrocholic acid; 7-Oxodeoxycholic acid; 7oxo-3alpha,12alpha-Dihydroxy-5beta-cholan-24-oic acid [extracellular] -> HCO3- [extracellular] + 7-Dehydrocholic acid; 7-Oxodeoxycholic acid; 7oxo-3alpha,12alpha-Dihydroxy-5beta-cholan-24-oic acid [cytosol]
   Genes: SLCO1B3 or SLCO1B1 or SLC51A or SLC51B
   Evidence: PMID 25210150, 26579438 Closed in the default model.

3984. 7-Dehydrocholic acid transport via sodium cotransport
   2 Na+ [extracellular] + 7-Dehydrocholic acid; 7-Oxodeoxycholic acid; 7oxo-3alpha,12alpha-Dihydroxy-5beta-cholan-24-oic acid [extracellular] -> 2 Na+ [cytosol] + 7-Dehydrocholic acid; 7-Oxodeoxycholic acid; 7oxo-3alpha,12alpha-Dihydroxy-5beta-cholan-24-oic acid [cytosol]
   Genes: SLC10A1 or SLC10A2
   Evidence: PMID 25210150, 26579438 Closed in the default model.

3985. Cholic acid 3-sulfate ABC bile acid transporter
   ATP [cytosol] + H2O [cytosol] + Cholic acid 3-sulfate [cytosol] -> ADP [cytosol] + H+ [cytosol] + Pi [cytosol] + Cholic acid 3-sulfate [extracellular]
   Genes: ABCC2 or ABCC3 or ABCG2 or ABCC4
   Evidence: PMID 19131563, 25210150 Closed in the default model.

3986. Cholic acid 3-sulfate transport via bicarbonate countertransport
   HCO3- [cytosol] + Cholic acid 3-sulfate [extracellular] -> HCO3- [extracellular] + Cholic acid 3-sulfate [cytosol]
   Genes: SLCO1B3 or SLCO1B1
   Evidence: PMID 19131563 Closed in the default model.

3987. Coprostanol ABC bile acid transporter
   ATP [cytosol] + H2O [cytosol] + Coprostanol [cytosol] -> ADP [cytosol] + H+ [cytosol] + Pi [cytosol] + Coprostanol [extracellular]
   Genes: ABCC2 or ABCB11 or ABCC3 or ABCC4
   Evidence: PMID 25210150, 26579438, 23506869 Closed in the default model.

3988. Coprostanol transport via bicarbonate countertransport
   HCO3- [cytosol] + Coprostanol [extracellular] -> HCO3- [extracellular] + Coprostanol [cytosol]
   Genes: SLCO1B3 or SLCO1B1 or SLC51A or SLC51B
   Evidence: PMID 25210150, 26579438 Closed in the default model.

3989. Coprostanol transport via sodium cotransport
   2 Na+ [extracellular] + Coprostanol [extracellular] -> 2 Na+ [cytosol] + Coprostanol [cytosol]
   Genes: SLC10A1 or SLC10A2
   Evidence: PMID 25210150, 26579438 Closed in the default model.

3990. Deoxycholic acid 3-sulfate ABC bile acid transporter
   ATP [cytosol] + H2O [cytosol] + Deoxycholic acid 3-sulfate [cytosol] -> ADP [cytosol] + H+ [cytosol] + Pi [cytosol] + Deoxycholic acid 3-sulfate [extracellular]
   Genes: ABCC2 or ABCC3 or ABCG2 or ABCC4
   Evidence: PMID 19131563, 25210150 Closed in the default model.

3991. Deoxycholic acid 3-sulfate transport via bicarbonate countertransport
   HCO3- [cytosol] + Deoxycholic acid 3-sulfate [extracellular] -> HCO3- [extracellular] + Deoxycholic acid 3-sulfate [cytosol]
   Genes: SLCO1B3 or SLCO1B1
   Evidence: PMID 19131563 Closed in the default model.

3992. Glycocholic acid 3-sulfate ABC bile acid transporter
   ATP [cytosol] + H2O [cytosol] + Glycocholic acid 3-sulfate [cytosol] -> ADP [cytosol] + H+ [cytosol] + Pi [cytosol] + Glycocholic acid 3-sulfate [extracellular]
   Genes: ABCC2 or ABCC3 or ABCG2 or ABCC4
   Evidence: PMID 19131563, 25210150 Closed in the default model.

3993. Glycocholic acid 3-sulfate transport via bicarbonate countertransport
   HCO3- [cytosol] + Glycocholic acid 3-sulfate [extracellular] -> HCO3- [extracellular] + Glycocholic acid 3-sulfate [cytosol]
   Genes: SLCO1B3 or SLCO1B1
   Evidence: PMID 19131563 Closed in the default model.

3994. Glycochenodeoxycholic acid 3-sulfate ABC bile acid transporter
   ATP [cytosol] + H2O [cytosol] + Glycochenodeoxycholic acid 3-sulfate [cytosol] -> ADP [cytosol] + H+ [cytosol] + Pi [cytosol] + Glycochenodeoxycholic acid 3-sulfate [extracellular]
   Genes: ABCC2 or ABCC3 or ABCG2 or ABCC4
   Evidence: PMID 19131563, 25210150 Closed in the default model.

3995. Glycochenodeoxycholic acid 3-sulfate via bicarbonate countertransport
   HCO3- [cytosol] + Glycochenodeoxycholic acid 3-sulfate [extracellular] -> HCO3- [extracellular] + Glycochenodeoxycholic acid 3-sulfate [cytosol]
   Genes: SLCO1B3 or SLCO1B1
   Evidence: PMID 19131563 Closed in the default model.

3996. Glycodeoxycholic acid 3-sulfate ABC bile acid transporter
   ATP [cytosol] + H2O [cytosol] + Glycodeoxycholic acid 3-sulfate [cytosol] -> ADP [cytosol] + H+ [cytosol] + Pi [cytosol] + Glycodeoxycholic acid 3-sulfate [extracellular]
   Genes: ABCC2 or ABCC3 or ABCG2 or ABCC4
   Evidence: PMID 19131563, 25210150 Closed in the default model.

3997. Glycodeoxycholic acid 3-sulfate via bicarbonate countertransport
   HCO3- [cytosol] + Glycodeoxycholic acid 3-sulfate [extracellular] -> HCO3- [extracellular] + Glycodeoxycholic acid 3-sulfate [cytosol]
   Genes: SLCO1B3 or SLCO1B1
   Evidence: PMID 19131563 Closed in the default model.

3998. Glycoursodeoxycholic acid 3-sulfate ABC bile acid transporter
   ATP [cytosol] + H2O [cytosol] + Glycoursodeoxycholic acid 3-sulfate [cytosol] -> ADP [cytosol] + H+ [cytosol] + Pi [cytosol] + Glycoursodeoxycholic acid 3-sulfate [extracellular]
   Genes: ABCC2 or ABCC3 or ABCG2 or ABCC4
   Evidence: PMID 19131563, 25210150 Closed in the default model.

3999. Glycoursodeoxycholic acid 3-sulfate via bicarbonate countertransport
   HCO3- [cytosol] + Glycoursodeoxycholic acid 3-sulfate [extracellular] -> HCO3- [extracellular] + Glycoursodeoxycholic acid 3-sulfate [cytosol]
   Genes: SLCO1B3 or SLCO1B1
   Evidence: PMID 19131563 Closed in the default model.

4000. hyocholic acid ABC bile acid transporter
   ATP [cytosol] + H2O [cytosol] + Hyocholic acid; gamma-Muricholate [cytosol] -> ADP [cytosol] + H+ [cytosol] + Pi [cytosol] + Hyocholic acid; gamma-Muricholate [extracellular]
   Genes: ABCC2 or ABCB11 or ABCC3
   Evidence: PMID 25210150, 26579438 Closed in the default model.

4001. hyocholic acid transport via bicarbonate countertransport
   HCO3- [cytosol] + Hyocholic acid; gamma-Muricholate [extracellular] -> HCO3- [extracellular] + Hyocholic acid; gamma-Muricholate [cytosol]
   Genes: SLCO1B3 or SLCO1B1 or SLC51A or SLC51B
   Evidence: PMID 25210150, 26579438 Closed in the default model.

4002. Bile salt transport (hyocholic acid)
   Hyocholic acid; gamma-Muricholate [cytosol] -> Hyocholic acid; gamma-Muricholate [endoplasmic reticulum]
   Evidence: PMID 15975683 Closed in the default model.

4003. hyocholic acid transport via sodium cotransport
   2 Na+ [extracellular] + Hyocholic acid; gamma-Muricholate [extracellular] -> 2 Na+ [cytosol] + Hyocholic acid; gamma-Muricholate [cytosol]
   Genes: SLC10A1 or SLC10A2
   Evidence: PMID 25210150, 26579438 Closed in the default model.

4004. Isochenodeoxycholic acid ABC bile acid transporter
   ATP [cytosol] + H2O [cytosol] + Isochenodeoxycholic acid; 3beta,7alpha-Dihydroxy-5beta-cholanic acid [cytosol] -> ADP [cytosol] + H+ [cytosol] + Pi [cytosol] + Isochenodeoxycholic acid; 3beta,7alpha-Dihydroxy-5beta-cholanic acid [extracellular]
   Genes: ABCC2 or ABCB11 or ABCC3 or ABCC4
   Evidence: PMID 25210150, 26579438, 23506869 Closed in the default model.

4005. Isochenodeoxycholic acid transport via bicarbonate countertransport
   HCO3- [cytosol] + Isochenodeoxycholic acid; 3beta,7alpha-Dihydroxy-5beta-cholanic acid [extracellular] -> HCO3- [extracellular] + Isochenodeoxycholic acid; 3beta,7alpha-Dihydroxy-5beta-cholanic acid [cytosol]
   Genes: SLCO1B3 or SLCO1B1 or SLC51A or SLC51B
   Evidence: PMID 25210150, 26579438 Closed in the default model.

4006. Isochenodeoxycholic acid transport via sodium cotransport
   2 Na+ [extracellular] + Isochenodeoxycholic acid; 3beta,7alpha-Dihydroxy-5beta-cholanic acid [extracellular] -> 2 Na+ [cytosol] + Isochenodeoxycholic acid; 3beta,7alpha-Dihydroxy-5beta-cholanic acid [cytosol]
   Genes: SLC10A1 or SLC10A2
   Evidence: PMID 25210150, 26579438 Closed in the default model.

4007. Isocholic acid ABC bile acid transporter
   ATP [cytosol] + H2O [cytosol] + Isochenodeoxycholic acid; 3beta,7alpha,12alpha-Trihydroxy-5beta-cholanic acid [cytosol] -> ADP [cytosol] + H+ [cytosol] + Pi [cytosol] + Isochenodeoxycholic acid; 3beta,7alpha,12alpha-Trihydroxy-5beta-cholanic acid [extracellular]
   Genes: ABCC2 or ABCB11 or ABCC3 or ABCC4
   Evidence: PMID 25210150, 26579438, 23506869 Closed in the default model.

4008. Isocholic acid transport via bicarbonate countertransport
   HCO3- [cytosol] + Isochenodeoxycholic acid; 3beta,7alpha,12alpha-Trihydroxy-5beta-cholanic acid [extracellular] -> HCO3- [extracellular] + Isochenodeoxycholic acid; 3beta,7alpha,12alpha-Trihydroxy-5beta-cholanic acid [cytosol]
   Genes: SLCO1B3 or SLCO1B1 or SLC51A or SLC51B
   Evidence: PMID 25210150, 26579438 Closed in the default model.

4009. Isocholic acid transport via sodium cotransport
   2 Na+ [extracellular] + Isochenodeoxycholic acid; 3beta,7alpha,12alpha-Trihydroxy-5beta-cholanic acid [extracellular] -> 2 Na+ [cytosol] + Isochenodeoxycholic acid; 3beta,7alpha,12alpha-Trihydroxy-5beta-cholanic acid [cytosol]
   Genes: SLC10A1 or SLC10A2
   Evidence: PMID 25210150, 26579438 Closed in the default model.

4010. Lithocholic acid 3-sulfate ABC bile acid transporter
   ATP [cytosol] + H2O [cytosol] + Lithocholic acid 3-sulfate [cytosol] -> ADP [cytosol] + H+ [cytosol] + Pi [cytosol] + Lithocholic acid 3-sulfate [extracellular]
   Genes: ABCC2 or ABCC3 or ABCG2 or ABCC4
   Evidence: PMID 19131563, 25210150 Closed in the default model.

4011. Lithocholic acid 3-sulfate transport via bicarbonate countertransport
   HCO3- [cytosol] + Lithocholic acid 3-sulfate [extracellular] -> HCO3- [extracellular] + Lithocholic acid 3-sulfate [cytosol]
   Genes: SLCO1B3 or SLCO1B1
   Evidence: PMID 19131563 Closed in the default model.

4012. Taurocholic acid 3-sulfate ABC bile acid transporter
   ATP [cytosol] + H2O [cytosol] + Taurocholic acid 3-sulfate [cytosol] -> ADP [cytosol] + H+ [cytosol] + Pi [cytosol] + Taurocholic acid 3-sulfate [extracellular]
   Genes: ABCC2 or ABCC3 or ABCG2 or ABCC4
   Evidence: PMID 19131563, 25210150 Closed in the default model.

4013. Taurocholic acid 3-sulfate transport via bicarbonate countertransport
   HCO3- [cytosol] + Taurocholic acid 3-sulfate [extracellular] -> HCO3- [extracellular] + Taurocholic acid 3-sulfate [cytosol]
   Genes: SLCO1B3 or SLCO1B1
   Evidence: PMID 19131563 Closed in the default model.

4014. Taurochenodeoxycholic acid 3-sulfate ABC bile acid transporter
   ATP [cytosol] + H2O [cytosol] + Taurochenodeoxycholic acid 3-sulfate [cytosol] -> ADP [cytosol] + H+ [cytosol] + Pi [cytosol] + Taurochenodeoxycholic acid 3-sulfate [extracellular]
   Genes: ABCC2 or ABCC3 or ABCG2 or ABCC4
   Evidence: PMID 19131563, 25210150 Closed in the default model.

4015. Taurochenodeoxycholic acid 3-sulfate transport via bicarbonate countertransport
   HCO3- [cytosol] + Taurochenodeoxycholic acid 3-sulfate [extracellular] -> HCO3- [extracellular] + Taurochenodeoxycholic acid 3-sulfate [cytosol]
   Genes: SLCO1B3 or SLCO1B1
   Evidence: PMID 19131563 Closed in the default model.

4016. Taurodeoxycholic acid 3-sulfate ABC bile acid transporter
   ATP [cytosol] + H2O [cytosol] + Taurodeoxycholic acid 3-sulfate [cytosol] -> ADP [cytosol] + H+ [cytosol] + Pi [cytosol] + Taurodeoxycholic acid 3-sulfate [extracellular]
   Genes: ABCC2 or ABCC3 or ABCG2 or ABCC4
   Evidence: PMID 19131563, 25210150 Closed in the default model.

4017. Taurodeoxycholic acid 3-sulfate transport via bicarbonate countertransport
   HCO3- [cytosol] + Taurodeoxycholic acid 3-sulfate [extracellular] -> HCO3- [extracellular] + Taurodeoxycholic acid 3-sulfate [cytosol]
   Genes: SLCO1B3 or SLCO1B1
   Evidence: PMID 19131563 Closed in the default model.

4018. taurohyocholic acid ABC bile acid transporter
   ATP [cytosol] + H2O [cytosol] + Taurohyocholic acid; N-(3alpha,6alpha,7alpha-Trihydroxy-5beta-cholan-24-oyl)taurine [cytosol] -> ADP [cytosol] + H+ [cytosol] + Pi [cytosol] + Taurohyocholic acid; N-(3alpha,6alpha,7alpha-Trihydroxy-5beta-cholan-24-oyl)taurine [extracellular]
   Genes: ABCC2 or ABCB11 or ABCC3
   Evidence: PMID 25210150, 26579438 Closed in the default model.

4019. taurohyocholic acid transport via bicarbonate countertransport
   HCO3- [cytosol] + Taurohyocholic acid; N-(3alpha,6alpha,7alpha-Trihydroxy-5beta-cholan-24-oyl)taurine [extracellular] -> HCO3- [extracellular] + Taurohyocholic acid; N-(3alpha,6alpha,7alpha-Trihydroxy-5beta-cholan-24-oyl)taurine [cytosol]
   Genes: SLCO1B3 or SLCO1B1 or SLC51A or SLC51B
   Evidence: PMID 25210150, 26579438 Closed in the default model.

4020. taurohyocholic acid transport via sodium cotransport
   2 Na+ [extracellular] + Taurohyocholic acid; N-(3alpha,6alpha,7alpha-Trihydroxy-5beta-cholan-24-oyl)taurine [extracellular] -> 2 Na+ [cytosol] + Taurohyocholic acid; N-(3alpha,6alpha,7alpha-Trihydroxy-5beta-cholan-24-oyl)taurine [cytosol]
   Genes: SLC10A1 or SLC10A2
   Evidence: PMID 25210150, 26579438 Closed in the default model.

4021. Tauroursodeoxycholic acid 3-sulfate ABC bile acid transporter
   ATP [cytosol] + H2O [cytosol] + Tauroursodeoxycholic acid 3-sulfate [cytosol] -> ADP [cytosol] + H+ [cytosol] + Pi [cytosol] + Tauroursodeoxycholic acid 3-sulfate [extracellular]
   Genes: ABCC2 or ABCC3 or ABCG2 or ABCC4
   Evidence: PMID 19131563, 25210150 Closed in the default model.

4022. Tauroursodeoxycholic acid 3-sulfate transport via bicarbonate countertransport
   HCO3- [cytosol] + Tauroursodeoxycholic acid 3-sulfate [extracellular] -> HCO3- [extracellular] + Tauroursodeoxycholic acid 3-sulfate [cytosol]
   Genes: SLCO1B3 or SLCO1B1
   Evidence: PMID 19131563 Closed in the default model.

4023. Ursocholic acid ABC bile acid transporter
   ATP [cytosol] + H2O [cytosol] + Ursocholic acid; 3alpha,7beta,12alpha-Trihydroxy-5beta-cholan-24-oic acid; 3alpha,7beta,12alpha-Trihydroxy-5beta-cholanic acid; 7beta-Hydroxyisocholic acid; 7-Epicholic acid [cytosol] -> ADP [cytosol] + H+ [cytosol] + Pi [cytosol] + Ursocholic acid; 3alpha,7beta,12alpha-Trihydroxy-5beta-cholan-24-oic acid; 3alpha,7beta,12alpha-Trihydroxy-5beta-cholanic acid; 7beta-Hydroxyisocholic acid; 7-Epicholic acid [extracellular]
   Genes: ABCC2 or ABCB11 or ABCC3 or ABCC4
   Evidence: PMID 25210150, 26579438, 23506869 Closed in the default model.

4024. Ursocholic acid transport via bicarbonate countertransport
   HCO3- [cytosol] + Ursocholic acid; 3alpha,7beta,12alpha-Trihydroxy-5beta-cholan-24-oic acid; 3alpha,7beta,12alpha-Trihydroxy-5beta-cholanic acid; 7beta-Hydroxyisocholic acid; 7-Epicholic acid [extracellular] -> HCO3- [extracellular] + Ursocholic acid; 3alpha,7beta,12alpha-Trihydroxy-5beta-cholan-24-oic acid; 3alpha,7beta,12alpha-Trihydroxy-5beta-cholanic acid; 7beta-Hydroxyisocholic acid; 7-Epicholic acid [cytosol]
   Genes: SLCO1B3 or SLCO1B1 or SLC51A or SLC51B
   Evidence: PMID 25210150, 26579438 Closed in the default model.

4025. Ursocholic acid transport via sodium cotransport
   2 Na+ [extracellular] + Ursocholic acid; 3alpha,7beta,12alpha-Trihydroxy-5beta-cholan-24-oic acid; 3alpha,7beta,12alpha-Trihydroxy-5beta-cholanic acid; 7beta-Hydroxyisocholic acid; 7-Epicholic acid [extracellular] -> 2 Na+ [cytosol] + Ursocholic acid; 3alpha,7beta,12alpha-Trihydroxy-5beta-cholan-24-oic acid; 3alpha,7beta,12alpha-Trihydroxy-5beta-cholanic acid; 7beta-Hydroxyisocholic acid; 7-Epicholic acid [cytosol]
   Genes: SLC10A1 or SLC10A2
   Evidence: PMID 25210150, 26579438 Closed in the default model.

4026. MAR10082
   ATP [cytosol] + H2O [cytosol] + omega-muricholic acid [cytosol] -> ADP [cytosol] + H+ [cytosol] + Pi [cytosol] + omega-muricholic acid [extracellular]
   Genes: ABCB11 or ABCC3
   Evidence: PMID 17404808, 19498215 Closed in the default model.

4027. MAR10118
   2 Na+ [extracellular] + omega-muricholic acid [extracellular] -> 2 Na+ [cytosol] + omega-muricholic acid [cytosol]
   Genes: SLC10A1
   Evidence: PMID 17404808, 19498215 Closed in the default model.

4028. MAR10103
   ATP [cytosol] + H2O [cytosol] + hyocholic acid [cytosol] -> ADP [cytosol] + H+ [cytosol] + Pi [cytosol] + hyocholic acid [extracellular]
   Genes: ABCB11 or ABCC3
   Evidence: PMID 17404808, 19498215 Closed in the default model.

4029. MAR10119
   2 Na+ [extracellular] + hyocholic acid [extracellular] -> 2 Na+ [cytosol] + hyocholic acid [cytosol]
   Genes: SLC10A1
   Evidence: PMID 17404808, 19498215 Closed in the default model.

4030. MAR10110
   ATP [cytosol] + H2O [cytosol] + dehydrocholic acid [cytosol] -> ADP [cytosol] + H+ [cytosol] + Pi [cytosol] + dehydrocholic acid [extracellular]
   Genes: ABCB11 or ABCC3
   Evidence: PMID 17404808, 19498215 Closed in the default model.

4031. MAR10120
   2 Na+ [extracellular] + dehydrocholic acid [extracellular] -> 2 Na+ [cytosol] + dehydrocholic acid [cytosol]
   Genes: SLC10A1
   Evidence: PMID 17404808, 19498215 Closed in the default model.

4032. MAR10125
   ATP [cytosol] + H2O [cytosol] + tauro-hyodeoxycholic acid [cytosol] -> ADP [cytosol] + H+ [cytosol] + Pi [cytosol] + tauro-hyodeoxycholic acid [extracellular]
   Genes: ABCB11 or ABCC3
   Evidence: PMID 17404808, 19498215 Closed in the default model.

4033. MAR10127
   2 Na+ [extracellular] + tauro-hyodeoxycholic acid [extracellular] -> 2 Na+ [cytosol] + tauro-hyodeoxycholic acid [cytosol]
   Genes: SLC10A1
   Evidence: PMID 17404808, 19498215 Closed in the default model.

Boundary reactions, extracellular, both ways: lathosterol.